A KEGG organism pathway
Organism: Streptomyces profundus (Prokaryotes > Bacteria > Actinomycetota > Streptomyces) (part 5 of 8)
The steps and any description are KEGG's general ones. This genome's genes are matched to them by orthology.

Further reactions:
* (3R)-3-Hydroxyoctanoyl-[acyl-carrier protein] <=> trans-Oct-2-enoyl-[acp]. (3R)-3-Hydroxyoctanoyl-[acyl-carrier protein] <=> trans-Oct-2-enoyl-[acp] + H2O (R04537, EC 4.2.1.59). Catalysed by 3-hydroxyacyl-[acyl-carrier-protein] dehydratase: K4G22_13480, K4G22_13520.
* Octanoyl-[acp] + Malonyl-[acyl-carrier protein] <=> 3-Oxodecanoyl-[acp]. Octanoyl-[acp] + Malonyl-[acyl-carrier protein] <=> 3-Oxodecanoyl-[acp] + CO2 + Acyl-carrier protein (R04960, EC 2.3.1.179). Catalysed by 3-oxoacyl-[acyl-carrier-protein] synthase II: K4G22_13495, K4G22_13505, K4G22_13530, K4G22_20425, K4G22_22755.
* 3-Oxodecanoyl-[acp] <=> (3R)-3-Hydroxydecanoyl-[acyl-carrier protein]. (3R)-3-Hydroxydecanoyl-[acyl-carrier protein] + NADP+ <=> 3-Oxodecanoyl-[acp] + NADPH (R04534, EC 1.1.1.100). Catalysed by 3-oxoacyl-[acyl-carrier protein] reductase: K4G22_00045, fabG, K4G22_00575, K4G22_11935, K4G22_26070, K4G22_29560.
* (3R)-3-Hydroxydecanoyl-[acyl-carrier protein] <=> trans-Dec-2-enoyl-[acp]. (3R)-3-Hydroxydecanoyl-[acyl-carrier protein] <=> trans-Dec-2-enoyl-[acp] + H2O (R04535, EC 4.2.1.59). Catalysed by 3-hydroxyacyl-[acyl-carrier-protein] dehydratase: K4G22_13480, K4G22_13520.
* Decanoyl-[acp] + Malonyl-[acyl-carrier protein] <=> 3-Oxododecanoyl-[acp]. Decanoyl-[acp] + Malonyl-[acyl-carrier protein] <=> 3-Oxododecanoyl-[acp] + CO2 + Acyl-carrier protein (R04963, EC 2.3.1.179). Catalysed by 3-oxoacyl-[acyl-carrier-protein] synthase II: K4G22_13495, K4G22_13505, K4G22_13530, K4G22_20425, K4G22_22755.
* 3-Oxododecanoyl-[acp] <=> (3R)-3-Hydroxydodecanoyl-[acyl-carrier protein]. (3R)-3-Hydroxydodecanoyl-[acyl-carrier protein] + NADP+ <=> 3-Oxododecanoyl-[acp] + NADPH + H+ (R04964, EC 1.1.1.100). Catalysed by 3-oxoacyl-[acyl-carrier protein] reductase: K4G22_00045, fabG, K4G22_00575, K4G22_11935, K4G22_26070, K4G22_29560.
* (3R)-3-Hydroxydodecanoyl-[acyl-carrier protein] <=> trans-Dodec-2-enoyl-[acp]. (3R)-3-Hydroxydodecanoyl-[acyl-carrier protein] <=> trans-Dodec-2-enoyl-[acp] + H2O (R04965, EC 4.2.1.59). Catalysed by 3-hydroxyacyl-[acyl-carrier-protein] dehydratase: K4G22_13480, K4G22_13520.
* Dodecanoyl-[acyl-carrier protein] + Malonyl-[acyl-carrier protein] <=> 3-Oxotetradecanoyl-[acp]. Dodecanoyl-[acyl-carrier protein] + Malonyl-[acyl-carrier protein] <=> 3-Oxotetradecanoyl-[acp] + CO2 + Acyl-carrier protein (R04726, EC 2.3.1.179). Catalysed by 3-oxoacyl-[acyl-carrier-protein] synthase II: K4G22_13495, K4G22_13505, K4G22_13530, K4G22_20425, K4G22_22755.
* 3-Oxotetradecanoyl-[acp] <=> (3R)-3-Hydroxytetradecanoyl-[acyl-carrier protein]. (3R)-3-Hydroxytetradecanoyl-[acyl-carrier protein] + NADP+ <=> 3-Oxotetradecanoyl-[acp] + NADPH + H+ (R04566, EC 1.1.1.100). Catalysed by 3-oxoacyl-[acyl-carrier protein] reductase: K4G22_00045, fabG, K4G22_00575, K4G22_11935, K4G22_26070, K4G22_29560.
* (3R)-3-Hydroxytetradecanoyl-[acyl-carrier protein] <=> trans-Tetradec-2-enoyl-[acp]. (3R)-3-Hydroxytetradecanoyl-[acyl-carrier protein] <=> trans-Tetradec-2-enoyl-[acp] + H2O (R04568, EC 4.2.1.59). Catalysed by 3-hydroxyacyl-[acyl-carrier-protein] dehydratase: K4G22_13480, K4G22_13520.
* Tetradecanoyl-[acp] + Malonyl-[acyl-carrier protein] <=> 3-Oxohexadecanoyl-[acp]. Tetradecanoyl-[acp] + Malonyl-[acyl-carrier protein] <=> 3-Oxohexadecanoyl-[acp] + CO2 + Acyl-carrier protein (R04968, EC 2.3.1.179). Catalysed by 3-oxoacyl-[acyl-carrier-protein] synthase II: K4G22_13495, K4G22_13505, K4G22_13530, K4G22_20425, K4G22_22755.
* 3-Oxohexadecanoyl-[acp] <=> (3R)-3-Hydroxypalmitoyl-[acyl-carrier protein]. (3R)-3-Hydroxypalmitoyl-[acyl-carrier protein] + NADP+ <=> 3-Oxohexadecanoyl-[acp] + NADPH + H+ (R04543, EC 1.1.1.100). Catalysed by 3-oxoacyl-[acyl-carrier protein] reductase: K4G22_00045, fabG, K4G22_00575, K4G22_11935, K4G22_26070, K4G22_29560.
* (3R)-3-Hydroxypalmitoyl-[acyl-carrier protein] <=> trans-Hexadec-2-enoyl-[acp]. (3R)-3-Hydroxypalmitoyl-[acyl-carrier protein] <=> trans-Hexadec-2-enoyl-[acp] + H2O (R04544, EC 4.2.1.59). Catalysed by 3-hydroxyacyl-[acyl-carrier-protein] dehydratase: K4G22_13480, K4G22_13520.
* (25R)-3alpha,7alpha,12alpha-Trihydroxy-5beta-cholestan-26-oyl-CoA <=> (25S)-3alpha,7alpha,12alpha-Trihydroxy-5beta-cholestan-26-oyl-CoA (R08734, EC 5.1.99.4). Catalysed by alpha-methylacyl-CoA racemase: K4G22_06825.
* (25R)-3alpha,7alpha-Dihydroxy-5beta-cholestanoyl-CoA <=> (25S)-3alpha,7alpha-Dihydroxy-5beta-cholestanoyl-CoA (R08739, EC 5.1.99.4). Catalysed by alpha-methylacyl-CoA racemase: K4G22_06825.
* 3-Oxopropanoate <=> 3-Hydroxypropanoate. 3-Hydroxypropanoate + NADP+ <=> 3-Oxopropanoate + NADPH + H+ (R09289, EC 1.1.1.-). Catalysed by 3-hydroxypropanoate dehydrogenase: K4G22_09340.
* 3-Hydroxypropionyl-CoA <=> Propenoyl-CoA. 3-Hydroxypropionyl-CoA <=> Propenoyl-CoA + H2O (R03045, EC 4.2.1.17). Catalysed by enoyl-CoA hydratase: K4G22_06855, K4G22_30200; 3-hydroxyacyl-CoA dehydrogenase / enoyl-CoA hydratase / 3-hydroxybutyryl-CoA epimerase: K4G22_06840.
* Long-chain trans-2-enoyl-[acyl-carrier protein] => Long-chain acyl-[acyl-carrier protein]. Long-chain acyl-[acyl-carrier protein] + NAD+ <=> Long-chain trans-2-enoyl-[acyl-carrier protein] + NADH + H+ (R13261, EC 1.3.1.118). Catalysed by meromycolic acid enoyl-[acyl-carrier protein] reductase: fabI (K4G22_04005).
* Very-long-chain trans-2-enoyl-[acyl-carrier protein] => Very-long-chain acyl-[acyl-carrier protein]. Very-long-chain acyl-[acyl-carrier protein] + NAD+ <=> Very-long-chain trans-2-enoyl-[acyl-carrier protein] + NADH + H+ (R13265, EC 1.3.1.118). Catalysed by meromycolic acid enoyl-[acyl-carrier protein] reductase: fabI.
* Ultra-long-chain mono-unsaturated trans-2-enoyl-[acyl-carrier protein] <=> Ultra-long-chain mono-unsaturated acyl-[acyl-carrier protein]. Ultra-long-chain mono-unsaturated acyl-[acyl-carrier protein] + NAD+ <=> Ultra-long-chain mono-unsaturated trans-2-enoyl-[acyl-carrier protein] + NADH + H+ (R13269, EC 1.3.1.118). Catalysed by meromycolic acid enoyl-[acyl-carrier protein] reductase: fabI.
* Ultra-long-chain di-unsaturated trans-2-enoyl-[acyl-carrier protein] <=> Ultra-long-chain di-unsaturated acyl-[acyl-carrier protein]. Ultra-long-chain di-unsaturated acyl-[acyl-carrier protein] + NAD+ <=> Ultra-long-chain di-unsaturated trans-2-enoyl-[acyl-carrier protein] + NADH + H+ (R13273, EC 1.3.1.118). Catalysed by meromycolic acid enoyl-[acyl-carrier protein] reductase: fabI.
* OPC8-CoA <=> trans-2-Enoyl-OPC8-CoA. OPC8-CoA + FAD <=> trans-2-Enoyl-OPC8-CoA + FADH2 (R07888, EC 1.3.3.6). Catalysed by acyl-CoA oxidase: K4G22_20275.
* 3-Oxo-OPC8-CoA <=> OPC6-CoA. OPC6-CoA + Acetyl-CoA <=> CoA + 3-Oxo-OPC8-CoA (R07891, EC 2.3.1.16). Catalysed by acetyl-CoA acyltransferase: K4G22_25055.
* OPC6-CoA <=> trans-2-Enoyl-OPC6-CoA. OPC6-CoA + FAD <=> trans-2-Enoyl-OPC6-CoA + FADH2 (R07892, EC 1.3.3.6). Catalysed by acyl-CoA oxidase: K4G22_20275.
* 3-Oxo-OPC6-CoA <=> OPC4-CoA. OPC4-CoA + Acetyl-CoA <=> CoA + 3-Oxo-OPC6-CoA (R07895, EC 2.3.1.16). Catalysed by acetyl-CoA acyltransferase: K4G22_25055.
* OPC4-CoA <=> trans-2-Enoyl-OPC4-CoA. OPC4-CoA + FAD <=> trans-2-Enoyl-OPC4-CoA + FADH2 (R07896, EC 1.3.3.6). Catalysed by acyl-CoA oxidase: K4G22_20275.
* 3-Oxo-OPC4-CoA <=> (+)-7-Isojasmonic acid CoA. (+)-7-Isojasmonic acid CoA + Acetyl-CoA <=> CoA + 3-Oxo-OPC4-CoA (R07899, EC 2.3.1.16). Catalysed by acetyl-CoA acyltransferase: K4G22_25055.
* Phosphoenolpyruvate <=> Oxaloacetate. Orthophosphate + Oxaloacetate <=> H2O + Phosphoenolpyruvate + CO2 (R00345, EC 4.1.1.31). Catalysed by phosphoenolpyruvate carboxylase: ppc (K4G22_18405).
* (2S)-Ethylmalonyl-CoA <=> (2R)-Ethylmalonyl-CoA (R09979, EC 5.1.99.1). Catalysed by methylmalonyl-CoA/ethylmalonyl-CoA epimerase: mce.
* 2-Oxoglutarate <=> L-Glutamate. L-Glutamate + NADP+ + H2O <=> 2-Oxoglutarate + Ammonia + NADPH + H+ (R00248, EC 1.4.1.13, 1.4.1.4). Catalysed by glutamate dehydrogenase (NADP+): gdhA (K4G22_26675); glutamate synthase (NADPH) large chain: gltB (K4G22_04835); glutamate synthase (NADPH) small chain: K4G22_04830.
* 5'-Methylthioadenosine <=> 5-Methylthio-D-ribose. 5'-Methylthioadenosine + H2O <=> Adenine + 5-Methylthio-D-ribose (R01401, EC 3.2.2.9). Catalysed by adenosylhomocysteine nucleosidase: K4G22_18025.
* 5'-Methylthioadenosine <=> S-Methyl-5-thio-D-ribose 1-phosphate. 5'-Methylthioadenosine + Orthophosphate <=> Adenine + S-Methyl-5-thio-D-ribose 1-phosphate (R01402, EC 2.4.2.28). Catalysed by 5'-methylthioadenosine phosphorylase: K4G22_17775; purine-nucleoside/S-methyl-5'-thioadenosine phosphorylase / adenosine deaminase: pgeF.
* S-Methyl-5-thio-D-ribose 1-phosphate <=> S-Methyl-5-thio-D-ribulose 1-phosphate (R04420, EC 5.3.1.23). Catalysed by methylthioribose-1-phosphate isomerase: mtnA (K4G22_19015).
* Cobalt-dihydro-precorrin 6 <=> Cobalt-precorrin 7. Cobalt-dihydro-precorrin 6 + S-Adenosyl-L-methionine <=> Cobalt-precorrin 7 + S-Adenosyl-L-homocysteine + CO2 (R07774, EC 2.1.1.196). Catalysed by precorrin-6B C5,15-methyltransferase / cobalt-precorrin-6B C5,C15-methyltransferase: cbiE (K4G22_01745).
* Cobalt-precorrin 7 <=> Cobalt-precorrin 8. Cobalt-precorrin 7 + S-Adenosyl-L-methionine <=> Cobalt-precorrin 8 + S-Adenosyl-L-homocysteine (R07775, EC 2.1.1.289). Catalysed by precorrin-6B C5,15-methyltransferase / cobalt-precorrin-6B C5,C15-methyltransferase: cbiE.
* trans-Anhydromevalonate 5-phosphate <=> Isopentenyl phosphate. trans-Anhydromevalonate 5-phosphate <=> Isopentenyl phosphate + CO2 (R12895, EC 4.1.1.126). Catalysed by flavin prenyltransferase: K4G22_16915, K4G22_20410.
* Chorismate <=> 2-Amino-2-deoxyisochorismate. 2-Amino-2-deoxyisochorismate + L-Glutamate <=> Chorismate + L-Glutamine (R08956, EC 2.6.1.86). Catalysed by 2-amino-4-deoxychorismate synthase: K4G22_02685, K4G22_05380.
* 2-Amino-2-deoxyisochorismate <=> (5S,6S)-6-Amino-5-hydroxycyclohexa-1,3-diene-1-carboxylate. 2-Amino-2-deoxyisochorismate + H2O <=> (5S,6S)-6-Amino-5-hydroxycyclohexa-1,3-diene-1-carboxylate + Pyruvate (R11463, EC 3.3.2.15). Catalysed by trans-2,3-dihydro-3-hydroxyanthranilic acid synthase: K4G22_02680.
* (5S,6S)-6-Amino-5-hydroxycyclohexa-1,3-diene-1-carboxylate <=> (1R,6S)-6-Amino-5-oxocyclohex-2-ene-1-carboxylate (R09707, EC 5.3.3.17). Catalysed by trans-2,3-dihydro-3-hydroxyanthranilate isomerase: K4G22_17470.
* 5-Methylphenazine-1-carboxylate <=> Pyocyanine. 5-Methylphenazine-1-carboxylate + NADH + Oxygen <=> Pyocyanine + NAD+ + CO2 + H2O (R11346, EC 1.14.13.218). Catalysed by 5-methylphenazine-1-carboxylate 1-monooxygenase: K4G22_30025.
* Dolichyl phosphate D-mannose + [Protein]-L-serine <=> (Man)1 (Ser/Thr)1. Dolichyl phosphate D-mannose + [Protein]-L-serine <=> Dolichyl phosphate + G13027 (R07620, EC 2.4.1.109). Catalysed by dolichyl-phosphate-mannose-protein mannosyltransferase: K4G22_18315.
* CTP + D-Ribitol 5-phosphate <=> CDP-ribitol. CTP + D-Ribitol 5-phosphate <=> Diphosphate + CDP-ribitol (R02921, EC 2.7.7.40). Catalysed by ribitol-5-phosphate 2-dehydrogenase (NADP+) / D-ribitol-5-phosphate cytidylyltransferase: K4G22_21600.
* 5-Aminopentanoate <=> 5-Oxopentanoate. 5-Aminopentanoate + 2-Oxoglutarate <=> 5-Oxopentanoate + L-Glutamate (R02274, EC 2.6.1.48). Catalysed by 4-aminobutyrate aminotransferase / (S)-3-amino-2-methylpropionate transaminase / 5-aminovalerate transaminase: gabT.
* 5-Oxopentanoate <=> Glutarate. 5-Oxopentanoate + NAD+ + H2O <=> Glutarate + NADH + H+ (R02401, EC 1.2.1.20). Catalysed by succinate-semialdehyde dehydrogenase / glutarate-semialdehyde dehydrogenase: K4G22_10475.
* Glutaryl-CoA <=> Crotonoyl-CoA. Glutaryl-CoA + Electron-transferring flavoprotein <=> Crotonoyl-CoA + Reduced electron-transferring flavoprotein + CO2 (R02488, EC 1.3.8.6). Catalysed by glutaryl-CoA dehydrogenase: K4G22_03740.
* L-Lysine <=> D-Lysine (R00460, EC 5.1.1.10). Catalysed by amino-acid racemase: K4G22_16310.
* L-2-Aminoadipate <=> 2-Oxoadipate. L-2-Aminoadipate + 2-Oxoglutarate <=> 2-Oxoadipate + L-Glutamate (R01939, EC 2.6.1.39). Catalysed by 2-aminoadipate transaminase: K4G22_27595.
* Precorrin 6Y <=> Precorrin 8X. 2 S-Adenosyl-L-methionine + Precorrin 6Y <=> 2 S-Adenosyl-L-homocysteine + Precorrin 8X + CO2 (R05149, EC 2.1.1.132). Catalysed by precorrin-6B C5,15-methyltransferase / cobalt-precorrin-6B C5,C15-methyltransferase: cbiE.
* D-Glycerate <=> 2-Phospho-D-glycerate. D-Glycerate + ATP <=> 2-Phospho-D-glycerate + ADP (R08572, EC 2.7.1.165). Catalysed by glycerate 2-kinase: K4G22_25465, K4G22_29500.
* N6-(L-1,3-Dicarboxypropyl)-L-lysine <=> L-Lysine. N6-(L-1,3-Dicarboxypropyl)-L-lysine + NAD+ + H2O <=> L-Lysine + 2-Oxoglutarate + NADH + H+ (R00715, EC 1.5.1.7). Catalysed by saccharopine dehydrogenase (NAD+, L-lysine forming): K4G22_20345.
* 2-Phosphoglycolate <=> Glycolate. 2-Phosphoglycolate + H2O <=> Glycolate + Orthophosphate (R01334, EC 3.1.3.18). Catalysed by phosphoglycolate phosphatase: K4G22_17265.
* Glycolate + Oxygen <=> Glyoxylate + Hydrogen peroxide (R00475, EC 1.1.3.15). Catalysed by glycolate dehydrogenase FAD-linked subunit: K4G22_10200, K4G22_23145.
* Glyoxylate + L-Glutamate <=> 2-Oxoglutarate + Glycine. Glycine + 2-Oxoglutarate <=> Glyoxylate + L-Glutamate (R00372, EC 2.6.1.-). Catalysed by 2-aminoadipate transaminase: K4G22_27595.
* Glyoxylate <=> Glycine. L-Alanine + Glyoxylate <=> Pyruvate + Glycine (R00369, EC 2.6.1.-). Catalysed by 2-aminoadipate transaminase: K4G22_27595.
* D-Ribulose 1-phosphate <=> Glycerone phosphate. D-Ribulose 1-phosphate <=> Glycerone phosphate + Glycolaldehyde (R12696, EC 4.1.2.17). Catalysed by L-fuculose-phosphate aldolase: K4G22_04110.
* Demethylmenaquinol <=> Menaquinol. Demethylmenaquinol + S-Adenosyl-L-methionine <=> Menaquinol + S-Adenosyl-L-homocysteine (R09736, EC 2.1.1.163). Catalysed by demethylmenaquinone methyltransferase / 2-methoxy-6-polyprenyl-1,4-benzoquinol methylase: K4G22_11650.
* 4-Hydroxybenzoate + all-trans-Polyprenyl diphosphate <=> 4-Hydroxy-3-polyprenylbenzoate. all-trans-Polyprenyl diphosphate + 4-Hydroxybenzoate <=> 4-Hydroxy-3-polyprenylbenzoate + Diphosphate (R05000, EC 2.5.1.39). Catalysed by 4-hydroxybenzoate polyprenyltransferase: K4G22_12455.
* 4-Hydroxy-3-polyprenylbenzoate <=> 2-Polyprenylphenol. 2-Polyprenylphenol + CO2 <=> 4-Hydroxy-3-polyprenylbenzoate (R04985, EC 4.1.1.98). Catalysed by 4-hydroxy-3-polyprenylbenzoate decarboxylase: K4G22_12460; flavin prenyltransferase: K4G22_16915, K4G22_20410.
* 2-Methoxy-6-all-trans-polyprenyl-1,4-benzoquinol <=> 5-Methoxy-2-methyl-3-(all-trans-polyprenyl)benzene-1,4-diol. S-Adenosyl-L-methionine + 2-Methoxy-6-all-trans-polyprenyl-1,4-benzoquinol <=> S-Adenosyl-L-homocysteine + 5-Methoxy-2-methyl-3-(all-trans-polyprenyl)benzene-1,4-diol (R09737, EC 2.1.1.201). Catalysed by demethylmenaquinone methyltransferase / 2-methoxy-6-polyprenyl-1,4-benzoquinol methylase: K4G22_11650.
* UDP-glucose <=> UDP-glucuronate. UDP-glucose + H2O + 2 NAD+ <=> UDP-glucuronate + 2 NADH + 2 H+ (R00286, EC 1.1.1.22). Catalysed by UDPglucose 6-dehydrogenase: K4G22_12160, K4G22_18810.
* Xylitol <=> D-Xylulose. Xylitol + NAD+ <=> D-Xylulose + NADH + H+ (R01896, EC 1.1.1.14). Catalysed by L-iditol 2-dehydrogenase: K4G22_23095.
* D-Xylulose <=> D-Xylulose 5-phosphate. ATP + D-Xylulose <=> ADP + D-Xylulose 5-phosphate (R01639, EC 2.7.1.17). Catalysed by xylulokinase: K4G22_07820, K4G22_29035, K4G22_29130, xylB (K4G22_31030).
* Cob(II)yrinate a,c diamide <=> Adenosyl cobyrinate a,c diamide. 2 ATP + 2 Cob(II)yrinate a,c diamide + [Reduced NADPH---hemoprotein reductase] <=> 2 Triphosphate + 2 Adenosyl cobyrinate a,c diamide + [Oxidized NADPH---hemoprotein reductase] (R12184, EC 2.5.1.17). Catalysed by cob(I)alamin adenosyltransferase: K4G22_07160.
* Dimethylbenzimidazole <=> N1-(5-Phospho-alpha-D-ribosyl)-5,6-dimethylbenzimidazole. Nicotinate D-ribonucleotide + Dimethylbenzimidazole <=> Nicotinate + N1-(5-Phospho-alpha-D-ribosyl)-5,6-dimethylbenzimidazole + H+ (R04148, EC 2.4.2.21). Catalysed by nicotinate-nucleotide--dimethylbenzimidazole phosphoribosyltransferase: K4G22_05555.
* N1-(5-Phospho-alpha-D-ribosyl)-5,6-dimethylbenzimidazole <=> alpha-Ribazole. N1-(5-Phospho-alpha-D-ribosyl)-5,6-dimethylbenzimidazole + H2O <=> alpha-Ribazole + Orthophosphate (R04594, EC 3.1.3.73). Catalysed by ribonuclease H / adenosylcobalamin/alpha-ribazole phosphatase: K4G22_22985.
* Adenosine-GDP-cobinamide + alpha-Ribazole <=> Cobamide coenzyme. Cobamide coenzyme + GMP <=> Adenosine-GDP-cobinamide + alpha-Ribazole (R05223, EC 2.7.8.26). Catalysed by adenosylcobinamide-GDP ribazoletransferase: K4G22_05565.
* trans-Cinnamate <=> cis-3-(3-Carboxyethenyl)-3,5-cyclohexadiene-1,2-diol. trans-Cinnamate + Oxygen + NADH + H+ <=> cis-3-(3-Carboxyethenyl)-3,5-cyclohexadiene-1,2-diol + NAD+ (R06783, EC 1.14.12.19). Catalysed by 3-phenylpropionate/trans-cinnamate dioxygenase ferredoxin reductase component: K4G22_05300, K4G22_07850; 3-phenylpropionate/trans-cinnamate dioxygenase ferredoxin component: K4G22_04465.
* Tetracycline <=> Chlortetracycline. Tetracycline + FADH2 + Cl- + Oxygen + H+ <=> Chlortetracycline + FAD + 2 H2O (R11478, EC 1.14.19.49). Catalysed by tetracycline 7-halogenase / FADH2 O2-dependent halogenase: K4G22_30710, K4G22_30780.
* 3-Hydroxy-L-kynurenine <=> 3-Hydroxyanthranilate. 3-Hydroxy-L-kynurenine + H2O <=> 3-Hydroxyanthranilate + L-Alanine (R02668, EC 3.7.1.3). Catalysed by kynureninase: kynU (K4G22_12980).
* L-Galactose <=> L-Galactono-1,4-lactone. L-Galactose + NAD+ <=> L-Galactono-1,4-lactone + NADH + H+ (R07675, EC 1.1.1.122). Catalysed by D-threo-aldose 1-dehydrogenase: K4G22_25540.
* Oxaloacetate <=> L-Aspartate. L-Aspartate + 2-Oxoglutarate <=> Oxaloacetate + L-Glutamate (R00355, EC 2.6.1.1). Catalysed by aspartate aminotransferase: K4G22_10915, K4G22_29260, K4G22_30560.
* Pyruvate <=> L-Alanine. L-Alanine + 2-Oxoglutarate <=> Pyruvate + L-Glutamate (R00258, EC 2.6.1.2). Catalysed by alanine-synthesizing transaminase: K4G22_09555.
* (6Z,9Z,12Z,15Z,18Z,21Z)-Tetracosahexaenoyl-CoA => (2E,6Z,9Z,12Z,15Z,18Z,21Z)-Tetracosaheptaenoyl-CoA. (6Z,9Z,12Z,15Z,18Z,21Z)-Tetracosahexaenoyl-CoA + Oxygen <=> (2E,6Z,9Z,12Z,15Z,18Z,21Z)-Tetracosaheptaenoyl-CoA + Hydrogen peroxide (R07934, EC 1.3.3.6). Catalysed by acyl-CoA oxidase: K4G22_20275.
* (6Z,9Z,12Z,15Z,18Z)-Tetracosapentaenoyl-CoA => (2E,6Z,9Z,12Z,15Z,18Z)-Tetracosahexaenoyl-CoA. (6Z,9Z,12Z,15Z,18Z)-Tetracosapentaenoyl-CoA + Oxygen <=> (2E,6Z,9Z,12Z,15Z,18Z)-Tetracosahexaenoyl-CoA + Hydrogen peroxide (R07950, EC 1.3.3.6). Catalysed by acyl-CoA oxidase: K4G22_20275.
* Anthraniloyl-CoA <=> 2-Methylquinolin-4-ol. Anthraniloyl-CoA + 2 Malonyl-CoA <=> 2-Methylquinolin-4-ol + 3 CO2 + 3 CoA (R12049, EC 2.3.1.-). Catalysed by acyl carrier protein: K4G22_01030, K4G22_01065, K4G22_13510, K4G22_20360, K4G22_22760.
* Indoleglycerol phosphate <=> Indole. Indoleglycerol phosphate <=> Indole + D-Glyceraldehyde 3-phosphate (R02340, EC 4.2.1.20). Catalysed by tryptophan synthase alpha chain: trpA; tryptophan synthase beta chain: trpB.
* Protomycinolide IV <=> Mycinamicin VIII. dTDP-D-desosamine + Protomycinolide IV <=> Mycinamicin VIII + dTDP (R10876, EC 2.4.1.-). Catalysed by protomycinolide IV desosaminyltransferase: K4G22_25775.
* Acetate <=> Acetyl-CoA. ATP + Acetate + CoA <=> AMP + Diphosphate + Acetyl-CoA (R00235, EC 6.2.1.1). Catalysed by acetyl-CoA synthetase: acs (K4G22_16025), K4G22_27350.
* D-Glucose 1-phosphate <=> UDP-glucose. UTP + D-Glucose 1-phosphate <=> Diphosphate + UDP-glucose (R00289, EC 2.7.7.9). Catalysed by UTP--glucose-1-phosphate uridylyltransferase: galU (K4G22_17755), K4G22_18095.
* L-Gulonate <=> L-Gulono-1,4-lactone. L-Gulono-1,4-lactone + H2O <=> L-Gulonate (R02933, EC 3.1.1.17). Catalysed by gluconolactonase: K4G22_16275.
* 2-Amino-3-carboxymuconate semialdehyde <=> 2-Aminomuconate semialdehyde. 2-Amino-3-carboxymuconate semialdehyde <=> 2-Aminomuconate semialdehyde + CO2 (R04323, EC 4.1.1.45). Catalysed by aminocarboxymuconate-semialdehyde decarboxylase: K4G22_29905.
* 2-Aminomuconate semialdehyde <=> 2-Aminomuconate. 2-Aminomuconate semialdehyde + NAD+ + H2O <=> 2-Aminomuconate + H+ + NADH (R03889, EC 1.2.1.32). Catalysed by aminomuconate-semialdehyde/2-hydroxymuconate-6-semialdehyde dehydrogenase: K4G22_29885.
* 5,10-Methylenetetrahydrofolate <=> 5-Methyltetrahydrofolate. 5-Methyltetrahydrofolate + NAD+ <=> 5,10-Methylenetetrahydrofolate + NADH + H+ (R07168, EC 1.5.1.54). Catalysed by methylenetetrahydrofolate reductase (NADH): metF (K4G22_05285).
* 2-Oxo-3-hydroxy-4-phosphobutanoate <=> O-Phospho-4-hydroxy-L-threonine. O-Phospho-4-hydroxy-L-threonine + 2-Oxoglutarate <=> 2-Oxo-3-hydroxy-4-phosphobutanoate + L-Glutamate (R05085, EC 2.6.1.52). Catalysed by phosphoserine aminotransferase: serC.
* Pyridoxine phosphate <=> Pyridoxal phosphate. Pyridoxine phosphate + Oxygen <=> Hydrogen peroxide + Pyridoxal phosphate (R00278, EC 1.4.3.5). Catalysed by pyridoxamine 5'-phosphate oxidase: K4G22_12075, pdxH (K4G22_17480).
* L-4-Hydroxyphenylglycine + L-Arginine + L-Serine <=> Nocardicin G. 5 ATP + 3 L-4-Hydroxyphenylglycine + L-Arginine + L-Serine + H2O <=> 5 AMP + 5 Diphosphate + Nocardicin G + L-4-Hydroxyphenylglycyl-L-arginine (R10880). Catalysed by MbtH protein: K4G22_13415.
* D-Galactonate <=> 2-Dehydro-3-deoxy-D-galactonate. D-Galactonate <=> 2-Dehydro-3-deoxy-D-galactonate + H2O (R03033, EC 4.2.1.6). Catalysed by galactonate dehydratase: dgoD (K4G22_07745), K4G22_22720.
* Phosphoenolpyruvate <=> 3-Phosphonopyruvate (R00661, EC 5.4.2.9). Catalysed by phosphoenolpyruvate phosphomutase: K4G22_30555.
* 3-Phosphonopyruvate <=> Phosphonoacetaldehyde. 3-Phosphonopyruvate <=> Phosphonoacetaldehyde + CO2 (R04053, EC 4.1.1.82). Catalysed by phosphonopyruvate decarboxylase: aepY (K4G22_27920).
* Thiamin monophosphate <=> Thiamine. Thiamin monophosphate + H2O <=> Thiamine + Orthophosphate (R02135, EC 3.1.3.100). Catalysed by ribosome biogenesis GTPase / thiamine phosphate phosphatase: rsgA (K4G22_05680), rsgA (K4G22_08715).
* 2-trans,6-trans-Farnesal <=> Farnesoic acid. 2-trans,6-trans-Farnesal + NAD+ + H2O <=> Farnesoic acid + NADH + H+ (R08146, EC 1.2.1.3). Catalysed by aldehyde dehydrogenase (NAD+): K4G22_09990.
* 3-Ureidopropionate <=> beta-Alanine. 3-Ureidopropionate + H2O <=> beta-Alanine + CO2 + Ammonia (R00905, EC 3.5.1.6). Catalysed by beta-ureidopropionase / N-carbamoyl-L-amino-acid hydrolase: K4G22_18695.
* (R)-3-Ureidoisobutyrate <=> (R)-3-Amino-2-methylpropanoate. (R)-3-Ureidoisobutyrate + H2O <=> (R)-3-Amino-2-methylpropanoate + CO2 + Ammonia (R04666, EC 3.5.1.6). Catalysed by beta-ureidopropionase / N-carbamoyl-L-amino-acid hydrolase: K4G22_18695.
* L-Threonine <=> 2-Oxobutanoate. L-Threonine <=> 2-Oxobutanoate + Ammonia (R00996, EC 4.3.1.19). Catalysed by threonine dehydratase: K4G22_06000, K4G22_06945, ilvA.
* (Gal)1 (GlcNAc)2 (S)1 <=> (Gal)1 (GlcNAc)1 (S)1. G13074 + H2O <=> G01391 + N-Acetyl-D-glucosamine (R07809, EC 3.2.1.52). Catalysed by hexosaminidase: K4G22_06525, K4G22_10170, K4G22_26670.
* (Gal)1 (GlcNAc)2 (S)2 <=> (Gal)1 (GlcNAc)1 (S)1. G13073 + H2O <=> G01391 + N-Acetyl-D-glucosamine 6-sulfate (R07810, EC 3.2.1.52). Catalysed by hexosaminidase: K4G22_06525, K4G22_10170, K4G22_26670.
* S-Adenosyl-L-homocysteine <=> S-Ribosyl-L-homocysteine. S-Adenosyl-L-homocysteine + H2O <=> S-Ribosyl-L-homocysteine + Adenine (R00194, EC 3.2.2.9). Catalysed by adenosylhomocysteine nucleosidase: K4G22_18025.
* L-Cystathionine <=> L-Cysteine. L-Cystathionine + H2O <=> L-Cysteine + Ammonia + 2-Oxobutanoate (R01001, EC 4.4.1.1). Catalysed by cystathionine gamma-lyase: K4G22_15085.
* N-Acetyl-D-mannosamine 6-phosphate <=> N-Acetylneuraminate 9-phosphate. N-Acetylneuraminate 9-phosphate + Orthophosphate <=> N-Acetyl-D-mannosamine 6-phosphate + Phosphoenolpyruvate + H2O (R04435, EC 2.5.1.56). Catalysed by N-acetylneuraminate synthase: K4G22_10140.
* Very-long-chain acyl-CoA <=> Very-long-chain alpha-carboxyacyl-CoA. ATP + Very-long-chain acyl-CoA + HCO3- <=> ADP + Orthophosphate + Very-long-chain alpha-carboxyacyl-CoA (R13256, EC 6.4.1.-). Catalysed by acetyl-CoA/propionyl-CoA/long-chain acyl-CoA carboxylase, biotin carboxylase, biotin carboxyl carrier protein: K4G22_09915; propionyl-CoA/long-chain acyl-CoA carboxylase carboxyl transferase subunit: K4G22_07425, K4G22_09835; acyl-CoA carboxylase epsilon subunit: K4G22_07430, K4G22_09840.
* (2R)-3-Sulfolactate <=> 3-Sulfopyruvate. (2R)-3-Sulfolactate + NAD+ <=> 3-Sulfopyruvate + NADH + H+ (R07136, EC 1.1.1.37). Catalysed by malate dehydrogenase: K4G22_10255.
* L-Arginine <=> L-Ornithine + Urea. L-Arginine + H2O <=> L-Ornithine + Urea (R00551, EC 3.5.3.1). Catalysed by arginase: K4G22_12335.
* Propanoyl-CoA <=> Propenoyl-CoA. Propanoyl-CoA + Oxygen <=> Propenoyl-CoA + Hydrogen peroxide (R12356, EC 1.3.3.6). Catalysed by acyl-CoA oxidase: K4G22_20275.
* 3-Oxopropanoate <=> Acetyl-CoA. 3-Oxopropanoate + CoA + NAD+ <=> Acetyl-CoA + CO2 + NADH + H+ (R00705, EC 1.2.1.18, 1.2.1.27). Catalysed by malonate-semialdehyde dehydrogenase (acetylating) / methylmalonate-semialdehyde dehydrogenase: K4G22_06665, K4G22_30180.
* 3-Oxopropanoate <=> Acetyl-CoA. 3-Oxopropanoate + CoA + NADP+ <=> Acetyl-CoA + CO2 + NADPH + H+ (R00706, EC 1.2.1.18). Catalysed by malonate-semialdehyde dehydrogenase (acetylating) / methylmalonate-semialdehyde dehydrogenase: K4G22_06665, K4G22_30180.
* (S)-DNPA <=> 6-Deoxydihydrokalafungin (R06695). Catalysed by enoyl reductase: K4G22_19565.
* L-Ribulose 5-phosphate <=> D-Xylulose 5-phosphate (R05850, EC 5.1.3.4). Catalysed by L-ribulose-5-phosphate 4-epimerase: K4G22_27745.
* dTDP-4-oxo-2,6-dideoxy-D-allose <=> dTDP-4-oxo-2,6-dideoxy-L-mannose (R06433, EC 5.1.3.-). Catalysed by 5-epimerase: K4G22_02660, K4G22_25840.
* (Z)-3-Ureidoacrylate peracid <=> (Z)-3-Peroxyaminoacrylate. (Z)-3-Ureidoacrylate peracid + H2O <=> (Z)-3-Peroxyaminoacrylate + Carbamate (R09947, EC 3.5.1.110). Catalysed by ureidoacrylate peracid hydrolase: K4G22_03235, K4G22_29895, K4G22_30015.
* 3-Aminopropanal <=> beta-Alanine. 3-Aminopropanal + NAD+ + H2O <=> beta-Alanine + NADH + H+ (R00904, EC 1.2.1.3). Catalysed by aldehyde dehydrogenase (NAD+): K4G22_09990.
* L-Aspartate <=> (2S)-2-Nitrobutanedioate. L-Aspartate + 3 NADPH + 3 H+ + 3 Oxygen <=> (2S)-2-Nitrobutanedioate + 3 NADP+ + 4 H2O (R12907, EC 1.14.13.248). Catalysed by L-aspartate N-monooxygenase (nitrosuccinate-forming): K4G22_13860, K4G22_20355.
* (2S)-2-Nitrobutanedioate <=> Nitrite. (2S)-2-Nitrobutanedioate <=> Fumarate + Nitrite (R12947, EC 4.3.99.5). Catalysed by nitrosuccinate lyase: K4G22_13865.
* 8-Amino-7-(carboxyamino)nonanoate <=> Dethiobiotin. 8-Amino-7-(carboxyamino)nonanoate + ATP <=> Dethiobiotin + ADP + Orthophosphate (R12934, EC 6.3.3.3). Catalysed by dethiobiotin synthetase: bioD.
* UDP-N-acetyl-alpha-D-glucosamine <=> UDP-N-acetyl-2-amino-2-deoxy-D-glucuronate. UDP-N-acetyl-alpha-D-glucosamine + 2 NAD+ + H2O <=> UDP-N-acetyl-2-amino-2-deoxy-D-glucuronate + 2 NADH + 2 H+ (R00421, EC 1.1.1.136). Catalysed by UDP-N-acetyl-D-glucosamine dehydrogenase: K4G22_10500, K4G22_15600, K4G22_21630, K4G22_26745.
* Decaprenol phosphate + UDP-N-acetyl-D-glucosamine <=> GlcNAc-pyrophosphoryldecaprenol. UDP-N-acetyl-D-glucosamine + Decaprenol phosphate <=> UMP + GlcNAc-pyrophosphoryldecaprenol (R12075, EC 2.7.8.35). Catalysed by UDP-GlcNAc:undecaprenyl-phosphate/decaprenyl-phosphate GlcNAc-1-phosphate transferase: K4G22_07235.
* 1D-myo-Inositol 3-phosphate <=> myo-Inositol. 1D-myo-Inositol 3-phosphate + H2O <=> myo-Inositol + Orthophosphate (R01187, EC 3.1.3.25). Catalysed by myo-inositol-1(or 4)-monophosphatase: K4G22_24775.
* N4-Acetylaminobutanal <=> 4-Acetamidobutanoate. N4-Acetylaminobutanal + NAD+ + H2O <=> 4-Acetamidobutanoate + NADH + H+ (R05050, EC 1.2.1.3). Catalysed by aldehyde dehydrogenase (NAD+): K4G22_09990.
* 1-Acyl-sn-glycerol 3-phosphate <=> Phosphatidate. Phosphatidate + CoA <=> 1-Acyl-sn-glycerol 3-phosphate + Acyl-CoA (R02241, EC 2.3.1.51). Catalysed by 1-acyl-sn-glycerol-3-phosphate acyltransferase: K4G22_01790, K4G22_03775, K4G22_05385.
* 2-Hydroxy-5-methyl-1-naphthoate <=> 2,7-Dihydroxy-5-methyl-1-naphthoate. 2-Hydroxy-5-methyl-1-naphthoate + 2 Reduced ferredoxin + 2 H+ + Oxygen <=> 2,7-Dihydroxy-5-methyl-1-naphthoate + 2 Oxidized ferredoxin + H2O (R10796, EC 1.14.15.31). Catalysed by 2-hydroxy-5-methyl-1-naphthoate 7-hydroxylase: K4G22_03065, K4G22_17425.
* Monodechloroaminopyrrolnitrin <=> Aminopyrrolnitrin. Monodechloroaminopyrrolnitrin + FADH2 + Cl- + Oxygen + H+ <=> Aminopyrrolnitrin + FAD + 2 H2O (R11106, EC 1.14.19.-). Catalysed by tetracycline 7-halogenase / FADH2 O2-dependent halogenase: K4G22_30710, K4G22_30780.
* dTDP-3-oxo-2,6-dideoxy-D-glucose <=> dTDP-2,6-dideoxy-D-kanosamine (R08928). Catalysed by dTDP-3-amino-2,3,6-trideoxy-4-keto-D-glucose/dTDP-3-amino-3,4,6-trideoxy-alpha-D-glucose/dTDP-2,6-dideoxy-D-kanosamine transaminase: K4G22_02655, K4G22_25835.
* 2,5-Dioxopentanoate <=> 2-Oxoglutarate. 2,5-Dioxopentanoate + NADP+ + H2O <=> 2-Oxoglutarate + NADPH + H+ (R00264, EC 1.2.1.3). Catalysed by aldehyde dehydrogenase (NAD+): K4G22_09990.
* L-Lysine <=> N6-Hydroxy-L-lysine. L-Lysine + Oxygen + NADPH + H+ <=> N6-Hydroxy-L-lysine + NADP+ + H2O (R00448, EC 1.14.13.59). Catalysed by lysine N6-hydroxylase: K4G22_20335, K4G22_22140.
* Cyclooctat-9-en-7-ol <=> Cyclooctat-9-ene-5,7-diol. Cyclooctat-9-en-7-ol + Reduced acceptor + Oxygen <=> Cyclooctat-9-ene-5,7-diol + Acceptor + H2O (R12177, EC 1.14.99.61). Catalysed by cyclooctat-9-en-7-ol 5-monooxygenase: K4G22_25295.
* 1,6-Anhydro-N-acetyl-beta-muramate <=> N-Acetylmuramic acid 6-phosphate. ATP + 1,6-Anhydro-N-acetyl-beta-muramate + H2O <=> ADP + N-Acetylmuramic acid 6-phosphate (R12755, EC 2.7.1.170). Catalysed by anhydro-N-acetylmuramic acid kinase: K4G22_28635.
* Prephenate <=> 3-(4-Hydroxyphenyl)pyruvate. Prephenate + NAD+ <=> 3-(4-Hydroxyphenyl)pyruvate + CO2 + NADH + H+ (R01728, EC 1.3.1.12). Catalysed by prephenate dehydrogenase: K4G22_03785.
* 2'-Aminobiphenyl-2,3-diol <=> 2-Hydroxy-6-oxo-(2'-aminophenyl)-hexa-2,4-dienoate. 2'-Aminobiphenyl-2,3-diol + Oxygen <=> 2-Hydroxy-6-oxo-(2'-aminophenyl)-hexa-2,4-dienoate (R05415, EC 1.13.11.-). Catalysed by 2'-aminobiphenyl-2,3-diol 1,2-dioxygenase, small subunit: K4G22_29910.
* Pectin <=> Pectate. Pectin + n H2O <=> n Methanol + Pectate (R02362, EC 3.1.1.11). Catalysed by pectinesterase: K4G22_00410.
* L-Ornithine <=> D-Ornithine (R00672, EC 5.1.1.10). Catalysed by amino-acid racemase: K4G22_16310.
* L-Arogenate <=> L-Phenylalanine. L-Arogenate <=> L-Phenylalanine + H2O + CO2 (R00691, EC 4.2.1.51). Catalysed by prephenate dehydratase: pheA.
* N-Acetyl-D-mannosamine <=> N-Acetylneuraminate. N-Acetylneuraminate + Orthophosphate <=> N-Acetyl-D-mannosamine + Phosphoenolpyruvate + H2O (R01804, EC 2.5.1.56). Catalysed by N-acetylneuraminate synthase: K4G22_10140.
* L-Glutamate 5-semialdehyde <=> L-Glutamate. L-Glutamate 5-semialdehyde + NADP+ + H2O <=> L-Glutamate + NADPH + H+ (R13148, EC 1.2.1.88). Catalysed by 1-pyrroline-5-carboxylate dehydrogenase: pruA (K4G22_23660).
* Betaine aldehyde <=> Betaine. Betaine aldehyde + NAD+ + H2O <=> Betaine + NADH + 2 H+ (R02565, EC 1.2.1.8). Catalysed by betaine-aldehyde dehydrogenase: K4G22_06680, K4G22_24105.
* Betaine aldehyde <=> Betaine. Betaine aldehyde + NADP+ + H2O <=> Betaine + NADPH + 2 H+ (R02566, EC 1.2.1.8). Catalysed by betaine-aldehyde dehydrogenase: K4G22_06680, K4G22_24105.
* Starch <=> D-Glucose 1-phosphate. Starch + Orthophosphate <=> Amylose + D-Glucose 1-phosphate (R02111, EC 2.4.1.1). Catalysed by glycogen phosphorylase: glgP (K4G22_06880); 4-alpha-glucanotransferase: malQ (K4G22_21045).
* Hexadecanoic acid <=> Palmitoyl-CoA. ATP + Hexadecanoic acid + CoA <=> AMP + Palmitoyl-CoA + Diphosphate (R01280, EC 6.2.1.3). Catalysed by long-chain-fatty-acid---CoA ligase: K4G22_02475, K4G22_05425, K4G22_20320, K4G22_20440, K4G22_21895, K4G22_26080.

Name of this pathway: Metabolic pathways - Streptomyces profundus
KEGG pathway sprf01100
